Path2Models BMID000000141774: Peptidoglycan biosynthesis
Organism: Polaromonas sp. (strain JS666 / ATCC BAA-500)
14 reactions and 20 genes.
The model assigns no subsystems; reactions are grouped by the KEGG pathway of their KEGG reaction, so a group may be only a fragment of its pathway. Arrows are two-way because the pipeline did not curate directions.

- H(+) + UDP-N-acetylmuramoyl-L-alanyl-D-glutamyl-6-carboxy-L-lysyl-D-alanyl-D-alanine + ADP + phosphate <-> UDP-N-acetylmuramoyl-L-alanyl-D-gamma-glutamyl-meso-2,6-diaminoheptanedioate(4-) + ATP + D-alanyl-D-alanine in the intracellular. UDP-N-acetylmuramoyl-L-alanyl-D-glutamyl-meso-2,6-diaminoheptanedioate:D-alanyl-D-alanine ligase(ADP-forming) (EC 6.3.2.10, 6.3.2.15), encoded by Bpro_1071 or MetaCyc_GHI4_1792_MONOMER.
- H(+) + D-alanyl-D-alanine + ADP + phosphate <-> 2 D-alanine zwitterion + ATP in the intracellular. D-alanine:D-alanine ligase (ADP-forming) (EC 6.3.2.4), encoded by Bpro_1077 or MetaCyc_GHI4_1798_MONOMER.
- H(+) + ADP + UDP-N-acetyl-alpha-D-muramoyl-L-alanyl-gamma-D-glutamyl-L-lysyl-D-alanyl-D-alanine + phosphate <-> ATP + D-alanyl-D-alanine + UDP-N-acetylmuramoyl-L-alanyl-D-gamma-glutamyl-L-lysine(3-) in the intracellular. UDP-N-acetylmuramoyl-L-alanyl-D-glutamyl-L-lysine:alanyl-D-alanine ligase (ADP-forming) (EC 6.3.2.10), encoded by Bpro_1071.
- H(+) + UDP-N-acetylmuramoyl-L-alanyl-D-gamma-glutamyl-meso-2,6-diaminoheptanedioate(4-) + ADP + phosphate <-> ATP + meso-2,6-diaminopimelic acid dizwitterion + UDP-N-acetylmuramoyl-L-alanyl-D-glutamate(4-) in the intracellular. UDP-N-acetylmuramoyl-L-alanyl-D-glutamate:(L)-meso-2,6-diaminoheptanedioate gamma-ligase (ADP-forming) (EC 6.3.2.13), encoded by Bpro_1070 or MetaCyc_GHI4_1791_MONOMER.
- H(+) + ADP + phosphate + UDP-N-acetylmuramoyl-L-alanyl-D-glutamate(4-) <-> UDP-N-acetylmuramoyl-L-alaninate(3-) + ATP + D-glutamate in the intracellular. UDP-N-acetylmuramoyl-L-alanine:D-glutamate ligase(ADP-forming) (EC 6.3.2.9), encoded by Bpro_1073 or MetaCyc_GHI4_1794_MONOMER.
- H(+) + UDP-N-acetylmuramoyl-L-alaninate(3-) + ADP + phosphate <-> ATP + L-alanine zwitterion + UDP-N-acetyl-alpha-D-muramate in the intracellular. UDP-N-acetylmuramate:L-alanine ligase (ADP-forming) (EC 6.3.2.8), encoded by Bpro_1076 or MetaCyc_GHI4_1797_MONOMER.
- H(+) + NADH(2-) + UDP-N-acetyl-3-O-(1-carboxylatovinyl)-alpha-D-glucosamine <-> UDP-N-acetyl-alpha-D-muramate + NAD(+) in the intracellular. UDP-N-acetylmuramate:NADP+ oxidoreductase (EC 1.1.1.158), encoded by Bpro_1597.
- H(+) + UDP-N-acetyl-3-O-(1-carboxylatovinyl)-alpha-D-glucosamine + NADPH <-> NADP(+) + UDP-N-acetyl-alpha-D-muramate in the intracellular. UDP-N-acetylmuramate:NADP+ oxidoreductase (EC 1.1.1.158), encoded by Bpro_1597 or MetaCyc_GHI4_2318_MONOMER.
- H2O + Undecaprenyl diphosphate <-> H(+) + ditrans,octacis-undecaprenyl phosphate + phosphate in the intracellular. undecaprenyl-diphosphate phosphohydrolase (EC 3.6.1.27), encoded by Bpro_3344 or MetaCyc_GHI4_4064_MONOMER.
- undecaprenyldiphosphonato-N-acetylmuramoyl-L-alanyl-D-gamma-glutamyl-L-lysyl-D-alanyl-D-alanine + UMP(2-) <-> UDP-N-acetyl-alpha-D-muramoyl-L-alanyl-gamma-D-glutamyl-L-lysyl-D-alanyl-D-alanine + ditrans,octacis-undecaprenyl phosphate in the intracellular. UDPMurAc(oyl-L-Ala-D-gamma-Glu-L-Lys-D-Ala-D-Ala):undecaprenyl-phosphate phospho-N-acetylmuramoyl-pentapeptide-transferase (EC 2.7.8.13), encoded by Bpro_1072.
- UDP-N-acetylmuramoyl-L-alanyl-D-glutamyl-6-carboxy-L-lysyl-D-alanyl-D-alanine + ditrans,octacis-undecaprenyl phosphate <-> N-acetylmuramoyl-L-alanyl-D-glutamyl-meso-2,6-diaminopimelyl-D-alanyl-D-alanine-diphosphoundecaprenol + UMP(2-) in the intracellular. UDP-N-acetylmuramoyl-L-alanyl-gamma-D-glutamyl-meso-2,6-diaminopimeloyl-D-alanyl-D-alanine:undecaprenyl-phosphate phospho-N-acetylmuramoyl-pentapeptide-transferase (EC 2.7.8.13), encoded by Bpro_1072 or MetaCyc_GHI4_1793_MONOMER.
- H(+) + N-acetylmuramoyl-L-alanyl-D-glutamyl-meso-2,6-diaminopimelyl-D-alanyl-D-alanine-diphosphoundecaprenyl-N-acetylglucosamine + UDP <-> N-acetylmuramoyl-L-alanyl-D-glutamyl-meso-2,6-diaminopimelyl-D-alanyl-D-alanine-diphosphoundecaprenol + UDP-N-acetyl-alpha-D-glucosamine(2-) in the intracellular. UDP-N-acetyl-D-glucosamine:undecaprenyl-diphospho-N-acetylmuramoyl-L-alanyl-gamma-D-glutamyl-meso-2,6-diaminopimeloyl-D-alanyl-D-alanine 4-beta-N-acetylglucosaminlytransferase (EC 2.4.1.227), encoded by Bpro_1075 or MetaCyc_GHI4_1796_MONOMER.
- UDP-N-acetyl-alpha-D-glucosamine(2-) + phosphoenolpyruvate <-> UDP-N-acetyl-3-O-(1-carboxylatovinyl)-alpha-D-glucosamine + phosphate in the intracellular. Phosphoenolpyruvate:UDP-N-acetyl-D-glucosamine 1-carboxyvinyl-transferase (EC 2.5.1.7), encoded by Bpro_0802 or MetaCyc_GHI4_1523_MONOMER.
- H(+) + undecaprenyldiphosphonato-N-acetyl-(N-acetylglucosaminyl)muramoyl-L-alanyl-gamma-D-glutamyl-L-lysyl-D-alanyl-D-alanine + UDP <-> undecaprenyldiphosphonato-N-acetylmuramoyl-L-alanyl-D-gamma-glutamyl-L-lysyl-D-alanyl-D-alanine + UDP-N-acetyl-alpha-D-glucosamine(2-) in the intracellular. UDP-N-acetyl-D-glucosamine:N-acetyl-alpha-D-muramyl(oyl-L-Ala-gamma-D-Glu-L-Lys-D-Ala-D-Ala)-diphosphoundecaprenol 4-beta-N-acetylglucosaminlytransferase (EC 2.4.1.227), encoded by Bpro_1075 or MetaCyc_GHI4_1796_MONOMER.

Genes: Bpro_1071, MetaCyc_GHI4_1792_MONOMER, Bpro_1070, MetaCyc_GHI4_1791_MONOMER, Bpro_1076, MetaCyc_GHI4_1797_MONOMER, Bpro_1073, MetaCyc_GHI4_1794_MONOMER, Bpro_1077, MetaCyc_GHI4_1798_MONOMER, Bpro_0802, MetaCyc_GHI4_1523_MONOMER, Bpro_1597, MetaCyc_GHI4_2318_MONOMER, Bpro_3344, MetaCyc_GHI4_4064_MONOMER, Bpro_1075, MetaCyc_GHI4_1796_MONOMER, Bpro_1072, MetaCyc_GHI4_1793_MONOMER